Path2Models BMID000000141891: Purine metabolism
Organism: Rhizobium leguminosarum bv. trifolii (strain WSM1325)
103 reactions and 179 genes.
The model assigns no subsystems; reactions are grouped by the KEGG pathway of their KEGG reaction, so a group may be only a fragment of its pathway. Arrows are two-way because the pipeline did not curate directions.

1. ATP:pyruvate 2-O-phosphotransferase, EC 2.7.1.40
   pyruvate + ATP <-> H(+) + ADP + phosphoenolpyruvate  (intracellular)
   Genes: Rleg_3590 or Rleg_1224 or MetaCyc_GHX2_3631_MONOMER

2. GTP:pyruvate 2-O-phosphotransferase, EC 2.7.1.40
   H(+) + pyruvate + GTP <-> H(+) + GDP(2-) + phosphoenolpyruvate  (intracellular)
   Genes: Rleg_3590 or Rleg_1224

3. 2'-Deoxyguanosine 5'-diphosphate:oxidized-thioredoxin 2'-oxidoreductase, EC 1.17.4.1
   thioredoxin + GDP(2-) <-> thioredoxin disulfide + H2O + dGDP  (intracellular)
   Genes: Rleg_1589 or Rleg_3792 or Rleg_3793

4. ATP:dGMP phosphotransferase, EC 2.7.4.12, 2.7.4.8
   dGDP + ADP <-> ATP + dGMP(2-)  (intracellular)
   Genes: Rleg_1205

5. 2'-Deoxyguanosine 5'-monophosphate phosphohydrolase, EC 3.1.3.2, 3.1.3.31, 3.1.3.5, 3.1.3.6, 3.6.1.11
   H2O + dGMP(2-) <-> 2'-deoxyguanosine + phosphate  (intracellular)
   Genes: Rleg_1689 or Rleg_3605

6. Deoxyguanosine:orthophosphate ribosyltransferase, EC 2.4.2.1, 2.4.2.4
   guanine + 2-deoxy-alpha-D-ribose 1-phosphate(2-) <-> 2'-deoxyguanosine + phosphate  (intracellular)
   Genes: Rleg_4463 or MetaCyc_GHX2_4525_MONOMER

7. dGTP triphosphohydrolase, EC 3.1.5.1
   H2O + dGTP(3-) <-> H(+) + triphosphate(4-) + 2'-deoxyguanosine  (intracellular)
   Genes: Rleg_1679

8. ATP:deoxyguanosine 5'-phosphotransferase, EC 2.7.1.113, 2.7.1.74
   H(+) + dGMP(2-) + ADP <-> ATP + 2'-deoxyguanosine  (intracellular)
   Genes: Rleg_1689 or Rleg_3605

9. 2'-Deoxyguanosine 5'-triphosphate diphosphohydrolase, EC 3.5.4.25, 3.6.1.-, 3.6.1.19, 3.6.1.23, 3.6.1.55, 3.6.1.56
   H2O + dGTP(3-) <-> H(+) + diphosphate(3-) + dGMP(2-)  (intracellular)
   Genes: Rleg_0004

10. 5-phosphoribosylamine:diphosphate phospho-alpha-D-ribosyltransferase (glutamate-amidating), EC 2.4.2.14
   H2O + L-glutamine zwitterion + 5-phosphoribosyl diphosphate <-> diphosphate(3-) + 5-phosphonato-D-ribosylaminium(1-) + L-glutamate  (intracellular)
   Genes: Rleg_1187 or MetaCyc_GHX2_1196_MONOMER

11. Xanthosine-5'-phosphate:L-glutamine amido-ligase (AMP-forming), EC 6.3.4.1, 6.3.5.2
   H2O + 5'-xanthylate(2-) + ATP + L-glutamine zwitterion <-> 2 H(+) + diphosphate(3-) + GMP(3-) + AMP + L-glutamate  (intracellular)
   Genes: Rleg_4025 or Rleg_4571 or MetaCyc_GHX2_4075_MONOMER or MetaCyc_GHX2_4578_MONOMER or MetaCyc_GHX2_4634_MONOMER or MetaCyc_GHX2_4686_MONOMER

12. 5'-Phosphoribosylformylglycinamide:L-glutamine amido-ligase (ADP-forming), EC 6.3.5.3
   H2O + ATP + L-glutamine zwitterion + N(2)-formyl-N(1)-(5-phospho-D-ribosyl)glycinamide(2-) <-> H(+) + 2-(Formamido)-N1-(5-prime-phosphoribosyl)acetamidine + ADP + L-glutamate + phosphate  (intracellular)
   Genes: Rleg_2136 or Rleg_2138 or Rleg_2144 or MetaCyc_GHX2_2165_MONOMER or MetaCyc_GHX2_2167_MONOMER or MetaCyc_GHX2_2173_MONOMER

13. 2-(Formamido)-N1-(5-phosphoribosyl)acetamidine cyclo-ligase (ADP-forming), EC 6.3.3.1
   H(+) + ATP + 2-(Formamido)-N1-(5-prime-phosphoribosyl)acetamidine <-> H(+) + 5-amino-1-(5-phosphonato-D-ribosyl)imidazol-3-ium + ADP + phosphate  (intracellular)
   Genes: Rleg_1241 or MetaCyc_GHX2_1250_MONOMER

14. 5-amino-1-(5-phospho-D-ribosyl)imidazole:carbon-dioxide ligase (ADP-forming), EC 6.3.4.18
   2 H(+) + 5-carboxylatoamino-1-(5-O-phosphonato-D-ribosyl)imidazole(3-) + ADP + phosphate <-> ATP + 5-amino-1-(5-phosphonato-D-ribosyl)imidazol-3-ium + bicarbonate  (intracellular)
   Genes: Rleg_3574 or MetaCyc_GHX2_3615_MONOMER

15. 1-(5-phospho-D-ribosyl)-5-amino-4-imidazolecarboxylate carboxy-lyase, EC 4.1.1.21
   2 H(+) + 5-amino-1-(5-phosphonato-D-ribosyl)imidazole-4-carboxylate <-> CO(2) + 5-amino-1-(5-phosphonato-D-ribosyl)imidazol-3-ium  (intracellular)
   Genes: MetaCyc_GHX2_3614_MONOMER or MetaCyc_GHX2_3615_MONOMER

16. Urea amidohydrolase, EC 3.5.1.5
   2 H(+) + urea + H2O <-> CO(2) + 2 NH4(+)  (intracellular)
   Genes: Rleg_3307 or Rleg_3310 or Rleg_3312 or MetaCyc_GHX2_3340_MONOMER or MetaCyc_GHX2_3343_MONOMER or MetaCyc_GHX2_3345_MONOMER

17. (S)-ureidoglycolate amidohydrolase (decarboxylating), EC 3.5.3.19
   2 H(+) + H2O + (-)-ureidoglycolate <-> CO(2) + 2 NH4(+) + glyoxylate  (intracellular)
   Genes: Rleg_3149 or MetaCyc_GHX2_3181_MONOMER

18. ATP:carbamate phosphotransferase, EC 2.7.2.2
   2 H(+) + carbamoyl phosphate(2-) + ADP <-> CO(2) + NH4(+) + ATP  (intracellular)

19. 2-oxo-4-hydroxy-4-carboxy-5-ureidoimidazoline decarboxylase, EC 4.1.1.-, 4.1.1.n1
   H(+) + 5-hydroxy-2-oxo-4-ureido-2,5-dihydro-1H-imidazole-5-carboxylate <-> CO(2) + Allantoin  (intracellular)
   Genes: MetaCyc_GHX2_3183_MONOMER

20. Allantoin amidohydrolase, EC 3.5.2.5
   H2O + Allantoin <-> H(+) + allantoate  (intracellular)
   Genes: Rleg_4635 or MetaCyc_GHX2_4698_MONOMER

21. Allantoate amidinohydrolase, EC 3.5.3.4
   H2O + allantoate <-> urea + (-)-ureidoglycolate  (intracellular)

22. Ureidoglycine aminohydrolase, EC 3.5.3.-, 3.5.3.9
   H2O + (S)-2-ureidoglycine <-> NH4(+) + (-)-ureidoglycolate  (intracellular)
   Genes: Rleg_6664

23. Deoxyadenosine aminohydrolase, EC 3.5.4.17, 3.5.4.4
   H(+) + H2O + 2'-deoxyadenosine <-> NH4(+) + 2'-deoxyinosine  (intracellular)
   Genes: Rleg_4468 or MetaCyc_GHX2_4530_MONOMER

24. Deoxyinosine:orthophosphate ribosyltransferase, EC 2.4.2.1, 2.4.2.4
   hypoxanthine + 2-deoxy-alpha-D-ribose 1-phosphate(2-) <-> phosphate + 2'-deoxyinosine  (intracellular)
   Genes: Rleg_4463 or MetaCyc_GHX2_4525_MONOMER

25. Adenosine aminohydrolase, EC 3.5.4.4
   H(+) + H2O + adenosine <-> NH4(+) + inosine  (intracellular)
   Genes: Rleg_4468 or MetaCyc_GHX2_4530_MONOMER

26. Inosine 5'-monophosphate phosphohydrolase, EC 3.1.3.1, 3.1.3.31, 3.1.3.5
   inosine + phosphate <-> IMP(2-) + H2O  (intracellular)
   Genes: Rleg_1689 or Rleg_3605

27. IMP:L-aspartate ligase (GDP-forming), EC 6.3.4.4
   H(+) + IMP(2-) + L-aspartate(1-) + GTP <-> 2 H(+) + GDP(2-) + N(6)-(1,2-dicarboxylatoethyl)-AMP(4-) + phosphate  (intracellular)
   Genes: Rleg_3346 or MetaCyc_GHX2_3379_MONOMER

28. N6-(1,2-dicarboxyethyl)AMP AMP-lyase (fumarate-forming), EC 4.3.2.2
   AMP + fumarate(2-) <-> N(6)-(1,2-dicarboxylatoethyl)-AMP(4-)  (intracellular)
   Genes: Rleg_2128 or MetaCyc_GHX2_2157_MONOMER

29. ATP:GMP phosphotransferase, EC 2.7.4.8
   H(+) + GMP(3-) + ATP <-> GDP(2-) + ADP  (intracellular)
   Genes: Rleg_1205 or MetaCyc_GHX2_1214_MONOMER

30. guanosine-3',5'-bis(diphosphate) 3'-diphosphohydrolase, EC 3.1.7.2
   H(+) + guanosine 3',5'-bis(diphosphate) + H2O <-> diphosphate(3-) + GDP(2-)  (intracellular)
   Genes: Rleg_1146 or MetaCyc_GHX2_1155_MONOMER

31. polyribonucleotide:phosphate guanylyltransferase, EC 2.7.7.8
   A 3'-phosphopolynucleotide + phosphate <-> GDP(2-) + A 3'-phosphopolynucleotide  (intracellular)
   Genes: Rleg_4382

32. polyribonucleotide:phosphate adenylyltransferase, EC 2.7.7.8
   A 3'-phosphopolynucleotide + phosphate <-> A 3'-phosphopolynucleotide + ADP  (intracellular)
   Genes: Rleg_4382

33. ATP:polynucleotide adenylyltransferase, EC 2.7.7.19, 2.7.7.48, 2.7.7.6
   ATP + A 3'-phosphopolynucleotide <-> diphosphate(3-) + A 3'-phosphopolynucleotide  (intracellular)
   Genes: Rleg_1145 or Rleg_1422 or Rleg_1423 or Rleg_1454

34. GTP:RNA guanylyltransferase (DNA-directed), EC 2.7.7.48, 2.7.7.6
   A 3'-phosphopolynucleotide + GTP <-> diphosphate(3-) + A 3'-phosphopolynucleotide  (intracellular)
   Genes: Rleg_1145 or Rleg_1422 or Rleg_1423 or Rleg_1454

35. ATP diphosphate-lyase (cyclizing; 3',5'-cyclic-AMP-forming), EC 4.6.1.1
   ATP <-> diphosphate(3-) + 3',5'-cyclic AMP(1-)  (intracellular)
   Genes: Rleg_0831 or Rleg_0956 or Rleg_1248 or Rleg_2024 or Rleg_2375 or Rleg_2493 or Rleg_2702 or Rleg_3642 or Rleg_3663 or Rleg_3770 or Rleg_3791 or Rleg_7104 or Rleg_7122 or MetaCyc_GHX2_5963_MONOMER or MetaCyc_GHX2_6003_MONOMER or MetaCyc_GHX2_6021_MONOMER or MetaCyc_GHX2_4871_MONOMER or MetaCyc_GHX2_18_MONOMER or MetaCyc_GHX2_840_MONOMER or MetaCyc_GHX2_964_MONOMER or MetaCyc_GHX2_1257_MONOMER or MetaCyc_GHX2_1882_MONOMER or MetaCyc_GHX2_1987_MONOMER or MetaCyc_GHX2_2052_MONOMER or MetaCyc_GHX2_2404_MONOMER or MetaCyc_GHX2_2488_MONOMER or MetaCyc_GHX2_2519_MONOMER or MetaCyc_GHX2_2522_MONOMER or MetaCyc_GHX2_2711_MONOMER or MetaCyc_GHX2_2731_MONOMER or MetaCyc_GHX2_2847_MONOMER or MetaCyc_GHX2_3451_MONOMER or MetaCyc_GHX2_3452_MONOMER or MetaCyc_GHX2_3684_MONOMER or MetaCyc_GHX2_3705_MONOMER or MetaCyc_GHX2_3739_MONOMER or MetaCyc_GHX2_3812_MONOMER or MetaCyc_GHX2_3833_MONOMER or MetaCyc_GHX2_4089_MONOMER

36. Deoxyadenosine 5'-triphosphate:DNA deoxynucleotidyltransferase (DNA-directed), EC 2.7.7.7
   diphosphate(3-) + DNA <-> dATP + DNA  (intracellular)
   Genes: Rleg_1215 or Rleg_1375 or Rleg_1992 or Rleg_2838 or Rleg_4252 or Rleg_4265 or Rleg_4397 or Rleg_4423 or Rleg_4592 or Rleg_6601

37. ATP:dADP phosphotransferase, EC 2.7.4.6
   ATP + dADP <-> dATP + ADP  (intracellular)
   Genes: Rleg_1224 or Rleg_3590 or MetaCyc_GHX2_1233_MONOMER

38. dATP:pyruvate 2-O-phosphotransferase, EC 2.7.1.40
   pyruvate + dATP <-> H(+) + dADP + phosphoenolpyruvate  (intracellular)
   Genes: Rleg_3590 or Rleg_1224

39. 2'-Deoxyadenosine 5'-diphosphate:oxidized-thioredoxin 2'-oxidoreductase, EC 1.17.4.1
   thioredoxin + ADP <-> thioredoxin disulfide + H2O + dADP  (intracellular)
   Genes: Rleg_1589 or Rleg_3792 or Rleg_3793 or MetaCyc_GHX2_1606_MONOMER or MetaCyc_GHX2_3834_MONOMER or MetaCyc_GHX2_3835_MONOMER

40. ATP:dAMP phosphotransferase, EC 2.7.4.11, 2.7.4.3
   dADP + ADP <-> ATP + dAMP  (intracellular)
   Genes: Rleg_1451

41. 2'-Deoxyadenosine 5'-monophosphate phosphohydrolase, EC 3.1.3.5
   H2O + dAMP <-> 2'-deoxyadenosine + phosphate  (intracellular)
   Genes: Rleg_1689 or Rleg_3605

42. Deoxyadenosine:orthophosphate ribosyltransferase, EC 2.4.2.1, 2.4.2.4
   adenine + 2-deoxy-alpha-D-ribose 1-phosphate(2-) <-> 2'-deoxyadenosine + phosphate  (intracellular)
   Genes: Rleg_4463 or MetaCyc_GHX2_4525_MONOMER

43. ATP:deoxyadenosine 5'-phosphotransferase, EC 2.7.1.74, 2.7.1.76
   H(+) + dAMP + ADP <-> ATP + 2'-deoxyadenosine  (intracellular)
   Genes: Rleg_1689 or Rleg_3605

44. dGTP:pyruvate 2-O-phosphotransferase, EC 2.7.1.40
   pyruvate + dGTP(3-) <-> H(+) + dGDP + phosphoenolpyruvate  (intracellular)
   Genes: Rleg_3590 or Rleg_1224

45. ATP:dGDP phosphotransferase, EC 2.7.4.6
   H(+) + ATP + dGDP <-> dGTP(3-) + ADP  (intracellular)
   Genes: Rleg_1224 or Rleg_3590 or MetaCyc_GHX2_1233_MONOMER

46. Deoxyguanosine 5'-triphosphate:DNA deoxynucleotidyltransferase (DNA-directed), EC 2.7.7.7
   diphosphate(3-) + DNA <-> dGTP(3-) + DNA  (intracellular)
   Genes: Rleg_1215 or Rleg_1375 or Rleg_1992 or Rleg_2838 or Rleg_4252 or Rleg_4265 or Rleg_4397 or Rleg_4423 or Rleg_4592 or Rleg_6601

47. AMP:diphosphate phospho-D-ribosyltransferase, EC 2.4.2.7, 2.4.2.8
   adenine + 5-phosphoribosyl diphosphate <-> diphosphate(3-) + AMP  (intracellular)
   Genes: Rleg_3039 or MetaCyc_GHX2_3071_MONOMER

48. Xanthosine-5'-phosphate:ammonia ligase (AMP-forming), EC 6.3.4.1, 6.3.5.2
   2 H(+) + diphosphate(3-) + GMP(3-) + AMP <-> NH4(+) + 5'-xanthylate(2-) + ATP  (intracellular)
   Genes: Rleg_4025 or Rleg_4571 or MetaCyc_GHX2_4634_MONOMER

49. Adenine aminohydrolase, EC 3.5.4.2
   H(+) + adenine + H2O <-> NH4(+) + hypoxanthine  (intracellular)
   Genes: Rleg_1650 or Rleg_3101 or Rleg_3451 or Rleg_4006 or MetaCyc_GHX2_1668_MONOMER or MetaCyc_GHX2_3133_MONOMER or MetaCyc_GHX2_3490_MONOMER or MetaCyc_GHX2_4056_MONOMER

50. IMP:diphosphate phospho-D-ribosyltransferase, EC 2.4.2.8
   hypoxanthine + 5-phosphoribosyl diphosphate <-> diphosphate(3-) + IMP(2-)  (intracellular)
   Genes: Rleg_3863 or MetaCyc_GHX2_3912_MONOMER

51. IMP:NAD+ oxidoreductase, EC 1.1.1.205
   H(+) + NADH(2-) + 5'-xanthylate(2-) <-> IMP(2-) + H2O + NAD(+)  (intracellular)
   Genes: Rleg_0477 or MetaCyc_GHX2_484_MONOMER

52. Inosine 5'-triphosphate pyrophosphohydrolase, EC 3.6.1.-, 3.6.1.19, 3.6.1.8
   H2O + ITP(3-) <-> H(+) + diphosphate(3-) + IMP(2-)  (intracellular)
   Genes: Rleg_1821 or Rleg_0004

53. IMP 1,2-hydrolase (decyclizing), EC 2.1.2.3, 3.5.4.10
   IMP(2-) + H2O <-> 5-formamido-1-(5-phospho-D-ribosyl)imidazole-4-carboxamide(2-)  (intracellular)
   Genes: Rleg_4239 or MetaCyc_GHX2_4291_MONOMER

54. 10-Formyltetrahydrofolate:5'-phosphoribosyl-5-amino-4-imidazolecarboxamide formyltransferase, EC 2.1.2.3
   10-formyltetrahydrofolate(2-) + 5-amino-1-(5-phospho-D-ribosyl)imidazole-4-carboxamide(2-) <-> 5-formamido-1-(5-phospho-D-ribosyl)imidazole-4-carboxamide(2-) + (6S)-5,6,7,8-tetrahydrofolate  (intracellular)
   Genes: Rleg_4239 or Rleg_1240 or Rleg_3083 or MetaCyc_GHX2_4291_MONOMER

55. 5-formaminoimidazole-4-carboxamide-1-beta-D-ribofuranosyl 5'-monophosphate synthetase, EC 6.3.4.-
   ATP + 5-amino-1-(5-phospho-D-ribosyl)imidazole-4-carboxamide(2-) + formate <-> 5-formamido-1-(5-phospho-D-ribosyl)imidazole-4-carboxamide(2-) + ADP + phosphate  (intracellular)
   Genes: Rleg_4239

56. 10-Formyltetrahydrofolate:5'-phosphoribosylglycinamide formyltransferase, EC 2.1.2.2
   H(+) + N(2)-formyl-N(1)-(5-phospho-D-ribosyl)glycinamide(2-) + (6S)-5,6,7,8-tetrahydrofolate <-> 10-formyltetrahydrofolate(2-) + N(1)-(5-phospho-D-ribosyl)glycinamide(1-)  (intracellular)
   Genes: Rleg_1240 or Rleg_3083 or Rleg_4239 or MetaCyc_GHX2_1249_MONOMER

57. 5-Phospho-D-ribosylamine:glycine ligase (ADP-forming), EC 6.3.4.13
   H(+) + N(1)-(5-phospho-D-ribosyl)glycinamide(1-) + ADP + phosphate <-> glycine + ATP + 5-phosphonato-D-ribosylaminium(1-)  (intracellular)
   Genes: Rleg_0578 or MetaCyc_GHX2_585_MONOMER

58. 5'-Inosinate phosphoribohydrolase, EC 3.2.2.12
   hypoxanthine + D-ribose 5-phosphate <-> IMP(2-) + H2O  (intracellular)
   Genes: Rleg_3863

59. XMP:pyrophosphate phosphoribosyltransferase, EC 2.4.2.22, 2.4.2.8
   9H-xanthine + 5-phosphoribosyl diphosphate <-> diphosphate(3-) + 5'-xanthylate(2-)  (intracellular)
   Genes: Rleg_3863 or Rleg_1591 or MetaCyc_GHX2_1608_MONOMER

60. GMP:diphosphate 5-phospho-alpha-D-ribosyltransferase, EC 2.4.2.22, 2.4.2.7, 2.4.2.8
   guanine + 5-phosphoribosyl diphosphate <-> diphosphate(3-) + GMP(3-)  (intracellular)
   Genes: Rleg_3863 or Rleg_1591 or Rleg_3039 or MetaCyc_GHX2_3912_MONOMER

61. Guanosine 5'-monophosphate phosphohydrolase, EC 3.1.3.1, 3.1.3.2, 3.1.3.25, 3.1.3.31, 3.1.3.5, 3.1.3.6, 3.6.1.11
   guanosine + phosphate <-> GMP(3-) + H2O  (intracellular)
   Genes: Rleg_1689 or Rleg_3605

62. GTP diphosphohydrolase (diphosphate-forming), EC 3.5.4.25, 3.6.1.19, 3.6.1.55, 3.6.1.8, 3.6.1.9
   H2O + GTP <-> H(+) + diphosphate(3-) + GMP(3-)  (intracellular)
   Genes: Rleg_1821 or Rleg_0004

63. ATP:sulfate adenylyltransferase, EC 2.7.7.4
   H(+) + ATP + sulfate <-> diphosphate(3-) + adenosine 5'-phosphosulfate  (intracellular)
   Genes: Rleg_0880 or Rleg_0881 or MetaCyc_GHX2_889_MONOMER or MetaCyc_GHX2_888_MONOMER

64. ATP:adenylylsulfate 3'-phosphotransferase, EC 2.7.1.25
   H(+) + 3'-phosphoadenosine-5'-phosphosulfate + ADP <-> adenosine 5'-phosphosulfate + ATP  (intracellular)
   Genes: Rleg_3329 or MetaCyc_GHX2_888_MONOMER

65. XTP pyrophosphohydrolase, EC 3.6.1.-, 3.6.1.19
   H(+) + diphosphate(3-) + 5'-xanthylate(2-) <-> XTP(3-) + H2O  (intracellular)
   Genes: Rleg_0004

66. ATP diphosphohydrolase (diphosphate-forming), EC 3.6.1.8, 6.5.1.1, 6.5.1.3
   H2O + ATP <-> H(+) + diphosphate(3-) + AMP  (intracellular)
   Genes: Rleg_1821

67. 2'-Deoxyinosine-5'-triphosphate pyrophosphohydrolase, EC 3.6.1.-, 3.6.1.19
   dITP + H2O <-> H(+) + diphosphate(3-) + dIMP  (intracellular)
   Genes: Rleg_0004

68. GTP diphosphate-lyase (cyclizing; 3',5'-cyclic-GMP-forming), EC 4.6.1.1, 4.6.1.2
   diphosphate(3-) + 3',5'-cyclic GMP(1-) <-> GTP  (intracellular)
   Genes: Rleg_0831 or Rleg_0956 or Rleg_1248 or Rleg_2024 or Rleg_2375 or Rleg_2493 or Rleg_2702 or Rleg_3642 or Rleg_3663 or Rleg_3770 or Rleg_3791 or Rleg_7104 or Rleg_7122 or MetaCyc_GHX2_5963_MONOMER or MetaCyc_GHX2_6003_MONOMER or MetaCyc_GHX2_6021_MONOMER or MetaCyc_GHX2_4871_MONOMER or MetaCyc_GHX2_18_MONOMER or MetaCyc_GHX2_840_MONOMER or MetaCyc_GHX2_964_MONOMER or MetaCyc_GHX2_1257_MONOMER or MetaCyc_GHX2_1882_MONOMER or MetaCyc_GHX2_1987_MONOMER or MetaCyc_GHX2_2052_MONOMER or MetaCyc_GHX2_2404_MONOMER or MetaCyc_GHX2_2519_MONOMER or MetaCyc_GHX2_2522_MONOMER or MetaCyc_GHX2_2711_MONOMER or MetaCyc_GHX2_2731_MONOMER or MetaCyc_GHX2_2847_MONOMER or MetaCyc_GHX2_3451_MONOMER or MetaCyc_GHX2_3452_MONOMER or MetaCyc_GHX2_3684_MONOMER or MetaCyc_GHX2_3705_MONOMER or MetaCyc_GHX2_3812_MONOMER or MetaCyc_GHX2_3833_MONOMER

69. 1-(5'-Phosphoribosyl)-5-amino-4-imidazolecarboxamide:pyrophosphate phosphoribosyltransferase, EC 2.4.2.7
   5-phosphoribosyl diphosphate + 5-amino-4-imidazolecarboxyamide <-> diphosphate(3-) + 5-amino-1-(5-phospho-D-ribosyl)imidazole-4-carboxamide(2-)  (intracellular)
   Genes: Rleg_3039

70. 1-(5'-Phosphoribosyl)-5-amino-4-(N-succinocarboxamide)-imidazole AMP-lyase, EC 4.3.2.2
   (2S)-2-[5-amino-1-(5-O-phosphonato-beta-D-ribosyl)imidazole-4-carboxamido]succinate <-> 5-amino-1-(5-phospho-D-ribosyl)imidazole-4-carboxamide(2-) + fumarate(2-)  (intracellular)
   Genes: Rleg_2128 or MetaCyc_GHX2_2157_MONOMER

71. Xanthosine 5'-phosphate phosphohydrolase, EC 3.1.3.5
   H2O + 5'-xanthylate(2-) <-> xanthosine + phosphate  (intracellular)
   Genes: Rleg_1689 or Rleg_3605 or MetaCyc_GHX2_3646_MONOMER

72. Xanthosine:orthophosphate ribosyltransferase, EC 2.4.2.-, 2.4.2.1
   9H-xanthine + alpha-D-ribose 1-phosphate(2-) <-> xanthosine + phosphate  (intracellular)
   Genes: Rleg_4463 or MetaCyc_GHX2_4525_MONOMER

73. Xanthosine ribohydrolase, EC 3.2.2.1
   H2O + xanthosine <-> 9H-xanthine + beta-D-ribose  (intracellular)
   Genes: Rleg_0009

74. Adenosine ribohydrolase, EC 3.2.2.1, 3.2.2.7, 3.2.2.8
   H2O + adenosine <-> adenine + beta-D-ribose  (intracellular)
   Genes: Rleg_0009 or Rleg_4463

75. Inosine ribohydrolase, EC 3.2.2.1, 3.2.2.2, 3.2.2.8
   H2O + inosine <-> hypoxanthine + beta-D-ribose  (intracellular)
   Genes: Rleg_0009

76. Guanosine ribohydrolase, EC 3.2.2.1, 3.2.2.2, 3.2.2.8
   H2O + guanosine <-> guanine + beta-D-ribose  (intracellular)
   Genes: Rleg_0009

77. Guanine aminohydrolase, EC 3.5.4.3
   H(+) + H2O + guanine <-> NH4(+) + 9H-xanthine  (intracellular)
   Genes: Rleg_3142 or MetaCyc_GHX2_3174_MONOMER

78. hypoxanthine:NAD+ oxidoreductase, EC 1.1.1.204, 1.17.1.4
   H2O + hypoxanthine + NAD(+) <-> H(+) + NADH(2-) + 9H-xanthine  (intracellular)
   Genes: Rleg_3133 or Rleg_3135 or Rleg_4658 or Rleg_4659 or Rleg_4660 or MetaCyc_GHX2_3165_MONOMER or MetaCyc_GHX2_3167_MONOMER

79. xanthine:NAD+ oxidoreductase, EC 1.1.1.204, 1.17.1.4
   H(+) + NADH(2-) + 7,9-dihydro-1H-purine-2,6,8(3H)-trione <-> 9H-xanthine + H2O + NAD(+)  (intracellular)
   Genes: Rleg_3133 or Rleg_3135 or Rleg_4658 or Rleg_4659 or Rleg_4660

80. Hypoxanthine:oxygen oxidoreductase, EC 1.17.1.4, 1.17.3.2, 1.2.3.11
   H2O + hypoxanthine + dioxygen <-> 9H-xanthine + hydrogen peroxide  (intracellular)
   Genes: Rleg_3133 or Rleg_3135 or Rleg_4658 or Rleg_4659 or Rleg_4660

81. Xanthine:oxygen oxidoreductase, EC 1.17.3.2
   hydrogen peroxide + 7,9-dihydro-1H-purine-2,6,8(3H)-trione <-> 9H-xanthine + H2O + dioxygen  (intracellular)
   Genes: Rleg_3133 or Rleg_3135 or Rleg_4658 or Rleg_4659 or Rleg_4660

82. guanosine:phosphate alpha-D-ribosyltransferase, EC 2.4.2.1, 2.4.2.15
   guanine + alpha-D-ribose 1-phosphate(2-) <-> guanosine + phosphate  (intracellular)
   Genes: Rleg_4463

83. inosine:phosphate alpha-D-ribosyltransferase, EC 2.4.2.1, 2.4.2.15, 2.4.2.44
   hypoxanthine + alpha-D-ribose 1-phosphate(2-) <-> inosine + phosphate  (intracellular)
   Genes: Rleg_4463 or MetaCyc_GHX2_4525_MONOMER

84. AMP phosphoribohydrolase, EC 3.2.2.4
   adenine + D-ribose 5-phosphate <-> AMP + H2O  (intracellular)
   Genes: Rleg_1114 or MetaCyc_GHX2_1122_MONOMER

85. Adenosine:phosphate alpha-D-ribosyltransferase, EC 2.4.2.1, 2.4.2.28
   adenosine + phosphate <-> adenine + alpha-D-ribose 1-phosphate(2-)  (intracellular)
   Genes: Rleg_4463 or Rleg_0009 or MetaCyc_GHX2_4525_MONOMER

86. D-Ribose 1,5-phosphomutase, EC 5.4.2.2, 5.4.2.7
   alpha-D-ribose 1-phosphate(2-) <-> D-ribose 5-phosphate  (intracellular)
   Genes: Rleg_4469 or Rleg_3653 or MetaCyc_GHX2_4531_MONOMER

87. ATP:D-ribose-5-phosphate diphosphotransferase, EC 2.7.6.1
   H(+) + AMP + 5-phosphoribosyl diphosphate <-> ATP + D-ribose 5-phosphate  (intracellular)
   Genes: Rleg_3026 or MetaCyc_GHX2_3058_MONOMER

88. ATP:GDP phosphotransferase, EC 2.7.4.6, 2.7.4.8
   H(+) + GTP + ADP <-> ATP + GDP(2-)  (intracellular)
   Genes: Rleg_1224 or Rleg_3590 or MetaCyc_GHX2_1233_MONOMER

89. GTP phosphohydrolase, EC 3.6.1.15, 3.6.1.3, 3.6.1.5, 3.6.5.-, 3.6.5.1, 3.6.5.2, 3.6.5.3, 3.6.5.4, 3.6.5.5, 3.6.5.6, 3.6.5.n1
   H(+) + H2O + GTP <-> H(+) + GDP(2-) + phosphate  (intracellular)
   Genes: MetaCyc_GHX2_5363_MONOMER or MetaCyc_GHX2_4250_MONOMER

90. 1-(5-Phosphoribosyl)-5-amino-4-carboxyimidazole:L-aspartate ligase (ADP-forming), EC 6.3.2.6
   H(+) + (2S)-2-[5-amino-1-(5-O-phosphonato-beta-D-ribosyl)imidazole-4-carboxamido]succinate + ADP + phosphate <-> ATP + L-aspartate(1-) + 5-amino-1-(5-phosphonato-D-ribosyl)imidazole-4-carboxylate  (intracellular)
   Genes: Rleg_2135 or Rleg_3443 or MetaCyc_GHX2_2164_MONOMER or MetaCyc_GHX2_3482_MONOMER

91. 5-carboxyamino-1-(5-phospho-D-ribosyl)imidazole carboxymutase, EC 5.4.99.18
   5-amino-1-(5-phosphonato-D-ribosyl)imidazole-4-carboxylate <-> 5-carboxylatoamino-1-(5-O-phosphonato-D-ribosyl)imidazole(3-)  (intracellular)
   Genes: Rleg_3573 or MetaCyc_GHX2_3614_MONOMER

92. ATP:ADP phosphatransferase, EC 2.4.2.12, 2.7.4.6, 3.6.4.10
   ATP + ADP <-> ATP + ADP  (intracellular)
   Genes: Rleg_1224 or Rleg_3590

93. ATP:AMP phosphotransferase, EC 2.7.4.3
   AMP + ATP <-> 2 ADP  (intracellular)
   Genes: Rleg_1451 or MetaCyc_GHX2_1468_MONOMER

94. ATP:IDP phosphotransferase, EC 2.7.4.6
   H(+) + ATP + IDP <-> ITP(3-) + ADP  (intracellular)
   Genes: Rleg_1224

95. 5-hydroxyisourate amidohydrolase, EC 3.5.2.17
   H(+) + 5-hydroxy-2-oxo-4-ureido-2,5-dihydro-1H-imidazole-5-carboxylate <-> 5-hydroxyisouric acid + H2O  (intracellular)
   Genes: Rleg_3148 or MetaCyc_GHX2_3180_MONOMER

96. guanosine 3'-diphosphate 5'-triphosphate 5'-phosphohydrolase, EC 3.6.1.11, 3.6.1.40
   2 H(+) + guanosine 3',5'-bis(diphosphate) + phosphate <-> H(+) + guanosine 3'-diphosphate 5'-triphosphate + H2O  (intracellular)
   Genes: Rleg_0472 or Rleg_1245

97. ATP:GTP 3'-diphosphotransferase, EC 2.7.6.5
   H(+) + AMP + guanosine 3'-diphosphate 5'-triphosphate <-> ATP + GTP  (intracellular)
   Genes: MetaCyc_GHX2_1155_MONOMER

98. 2',3'-Cyclic GMP 3'-nucleotidohydrolase, EC 3.1.4.16
   H2O + 2',3'-cyclic GMP <-> H(+) + 3'-GMP  (intracellular)
   Genes: Rleg_1605

99. 2',3'-Cyclic AMP 3'-nucleotidohydrolase, EC 3.1.4.16
   H2O + 2',3'-cyclic AMP <-> H(+) + 3'-AMP  (intracellular)
   Genes: Rleg_1605

100. ATP phosphohydrolase, EC 3.6.3.6
   H2O + ATP <-> H(+) + ADP + phosphate  (intracellular)
   Genes: Rleg_1821 or MetaCyc_GHX2_5203_MONOMER or MetaCyc_GHX2_3088_MONOMER or MetaCyc_GHX2_5957_MONOMER or MetaCyc_GHX2_6570_MONOMER or MetaCyc_GHX2_5101_MONOMER or MetaCyc_GHX2_1051_MONOMER or MetaCyc_GHX2_3531_MONOMER

101. ATP:dIDP phosphotransferase, EC 2.7.4.6
   dIDP + ATP <-> dITP + ADP  (intracellular)
   Genes: Rleg_1224

102. ATP:adenosine 5'-phosphotransferase, EC 2.7.1.20, 2.7.1.74
   H(+) + AMP + ADP <-> adenosine + ATP  (intracellular)
   Genes: Rleg_1689 or Rleg_3605

103. Adenosine 5'-monophosphate phosphohydrolase, EC 3.1.3.1, 3.1.3.2, 3.1.3.31, 3.1.3.5, 3.1.3.6, 3.6.1.11, 3.6.1.5, 3.6.1.9
   adenosine + phosphate <-> AMP + H2O  (intracellular)
   Genes: Rleg_1689 or Rleg_3605